Sulfur metabolism in [Eubacterium] sp. ER2 (metagenomic species pangenome msp_1084)
Subsystem of Gut microbiome atlas model msp_1084, a genome-scale metabolic model of [Eubacterium] sp. ER2 (metagenomic species pangenome msp_1084). It holds 3 reactions.
The model file names no subsystems; reactions are grouped by the subsystem or pathway that their identifiers have in BiGG, VMH, KEGG or MetaCyc, so a group may be only a fragment of its pathway.

- H2O + 3-phosphoadenylylsulfate → Phosphate + H+ + APS in the cytosol. 3'-Phospho-5'-adenylyl sulfate 3'(2')-phosphohydrolase (EC 3.1.3.7), no gene assigned.
- H2O + O2 + Sulfite → H2O2 + Sulfate + H+ in the cytosol. Sulfite:oxygen oxidoreductase (EC 1.8.3.1), no gene assigned.
- Sulfite + Thiocyanate → HCN + H2S2O3 in the cytosol. thiosulfate:cyanide sulfurtranserase (EC 2.8.1.1), no gene assigned.